Transport reactions in Homo sapiens (part 10 of 21)
Subsystem of blankName (saracardoso/Metabolic_Models), a genome-scale metabolic model of Homo sapiens. It holds 4034 reactions and 586 genes.

reaction | equation | compartment | EC | gene rule | PMID
MAR06247 | prostaglandin F2alpha [extracellular] -> prostaglandin F2alpha [cytosol] | several | - | SLC22A2 or SLC22A3 or SLCO2A1 or SLC22A1 | 12883891, 12856180, 11023036, 1554704, 18021224, 4553030, 793184, 8725559, 8781017, 12739169 Closed in the default model.
MAR06252 | 20-hydroxy-arachidonate [cytosol] -> 20-hydroxy-arachidonate [extracellular] | several | - | - | 12883891, 12856180, 11023036, 1554704, 18021224, 4553030, 793184, 8725559, 8781017, 12739169 Closed in the default model.
MAR06266 | prostaglandin D2 [extracellular] -> prostaglandin D2 [cytosol] | several | - | SLCO2A1 | 12883891, 12856180, 11023036, 1554704, 18021224, 4553030, 793184, 8725559, 8781017, 12739169
MAR06406 | ATP [cytosol] + H2O [cytosol] + lipoic acid [extracellular] + 2 Na+ [extracellular] -> ADP [cytosol] + H+ [cytosol] + lipoic acid [cytosol] + 2 Na+ [cytosol] + Pi [cytosol] | several | - | SLC5A6 | 16415531 Closed in the default model.
MAR06424 | alpha-tocotrienol [cytosol] <-> alpha-tocotrienol [extracellular] | several | - | - | -
MAR06439 | gamma-tocotrienol [extracellular] -> gamma-tocotrienol [cytosol] | several | - | - | -
MAR06440 | gamma-tocotrienol [cytosol] -> gamma-tocotrienol [endoplasmic reticulum] | several | - | - | - Closed in the default model.
MAR06462 | gamma-tocopherol [cytosol] <-> gamma-tocopherol [extracellular] | several | - | - | -
MAR06474 | alpha-tocopherol [cytosol] <-> alpha-tocopherol [extracellular] | several | - | NPC1L1 and SCARB1 | -
MAR06512 | FAD [cytosol] <-> FAD [extracellular] | several | - | MTREX or PHPT1 or MTMR1 or PLPP1 or TRNT1 or MTMR2 or SGPP1 or MTMR6 or PLPP2 or PLPP3 or SGPP2 | 14977409, 17466261
MAR06516 | hydrogen-cyanide [cytosol] <-> hydrogen-cyanide [extracellular] | several | - | - | -
MAR06628 | retinol [extracellular] -> retinol [cytosol] | several | - | (RBP1 and STRA6 and RBP4) or (RBP2 and STRA6 and RBP4) | -
MAR06629 | retinol [cytosol] <-> retinol [endoplasmic reticulum] | several | - | - | -
MAR07109 | benzo[a]pyrene [extracellular] -> benzo[a]pyrene [cytosol] | several | - | - | - Closed in the default model.
MAR07111 | naphthalene [extracellular] -> naphthalene [cytosol] | several | - | - | - Closed in the default model.
MAR07113 | aflatoxin B1 [extracellular] -> aflatoxin B1 [cytosol] | several | - | - | - Closed in the default model.
MAR07115 | trichloroethene [extracellular] -> trichloroethene [cytosol] | several | - | - | - Closed in the default model.
MAR07117 | bromobenzene [extracellular] -> bromobenzene [cytosol] | several | - | - | - Closed in the default model.
MAR07119 | 7,12-dimethylbenz[a]anthracene [extracellular] -> 7,12-dimethylbenz[a]anthracene [cytosol] | several | - | - | - Closed in the default model.
MAR07121 | 4-(n-nitrosomethylamino)-1-(3-pyridyl)-1-butanone [extracellular] -> 4-(n-nitrosomethylamino)-1-(3-pyridyl)-1-butanone [cytosol] | several | - | - | - Closed in the default model.
MAR07123 | 1-nitronaphthalene [extracellular] -> 1-nitronaphthalene [cytosol] | several | - | - | - Closed in the default model.
MAR07125 | 1,1-dichloroethylene [extracellular] -> 1,1-dichloroethylene [cytosol] | several | - | - | - Closed in the default model.
MAR07127 | 1,2-dibromoethane [extracellular] -> 1,2-dibromoethane [cytosol] | several | - | - | - Closed in the default model.
MAR07223 | heparan sulfate proteoglycan [Golgi apparatus] -> heparan sulfate proteoglycan [extracellular] | several | - | - | -
MAR07224 | heparan sulfate proteoglycan [extracellular] -> heparan sulfate proteoglycan [lysosome] | several | - | - | -
MAR07253 | xylitol [cytosol] <-> xylitol [extracellular] | several | - | - | -
MAR07372 | keratan sulfate I [Golgi apparatus] -> keratan sulfate I [extracellular] | several | - | - | - Closed in the default model.
MAR07374 | keratan sulfate I [extracellular] -> keratan sulfate I [lysosome] | several | - | - | -
MAR07453 | keratan sulfate II (core 2-linked) [Golgi apparatus] -> keratan sulfate II (core 2-linked) [extracellular] | several | - | - | -
MAR07454 | keratan sulfate II (core 2-linked) [extracellular] -> keratan sulfate II (core 2-linked) [lysosome] | several | - | - | -
MAR07482 | keratan sulfate II (core 4-linked) [Golgi apparatus] -> keratan sulfate II (core 4-linked) [extracellular] | several | - | - | -
MAR07483 | keratan sulfate II (core 4-linked) [extracellular] -> keratan sulfate II (core 4-linked) [lysosome] | several | - | - | -
MAR07499 | chondroitin sulfate A (GalNAc4S-GlcA) proteoglycan [Golgi apparatus] -> chondroitin sulfate A (GalNAc4S-GlcA) proteoglycan [extracellular] | several | - | SLC29A2 | -
MAR07500 | chondroitin sulfate A (GalNAc4S-GlcA) proteoglycan [extracellular] -> chondroitin sulfate A (GalNAc4S-GlcA) proteoglycan [lysosome] | several | - | - | -
MAR07511 | chondroitin sulfate B - dermatan sulfate (IdoA2S-GalNAc4S) proteoglycan [Golgi apparatus] -> chondroitin sulfate B - dermatan sulfate (IdoA2S-GalNAc4S) proteoglycan [extracellular] | several | - | - | - Closed in the default model.
MAR07512 | chondroitin sulfate B - dermatan sulfate (IdoA2S-GalNAc4S) proteoglycan [extracellular] -> chondroitin sulfate B - dermatan sulfate (IdoA2S-GalNAc4S) proteoglycan [lysosome] | several | - | - | -
MAR07523 | chondroitin sulfate C (GalNAc6S-GlcA) proteoglycan [Golgi apparatus] -> chondroitin sulfate C (GalNAc6S-GlcA) proteoglycan [extracellular] | several | - | - | - Closed in the default model.
MAR07524 | chondroitin sulfate C (GalNAc6S-GlcA) proteoglycan [extracellular] -> chondroitin sulfate C (GalNAc6S-GlcA) proteoglycan [lysosome] | several | - | - | -
MAR07539 | chondroitin sulfate D (GlcNAc6S-GlcA2S) proteoglycan [Golgi apparatus] -> chondroitin sulfate D (GlcNAc6S-GlcA2S) proteoglycan [extracellular] | several | - | - | - Closed in the default model.
MAR07540 | chondroitin sulfate D (GlcNAc6S-GlcA2S) proteoglycan [extracellular] -> chondroitin sulfate D (GlcNAc6S-GlcA2S) proteoglycan [lysosome] | several | - | - | -
MAR07555 | chondroitin sulfate E (GalNAc4,6diS-GlcA) proteoglycan [Golgi apparatus] -> chondroitin sulfate E (GalNAc4,6diS-GlcA) proteoglycan [extracellular] | several | - | - | - Closed in the default model.
MAR07556 | chondroitin sulfate E (GalNAc4,6diS-GlcA) proteoglycan [extracellular] -> chondroitin sulfate E (GalNAc4,6diS-GlcA) proteoglycan [lysosome] | several | - | - | -
MAR07579 | PA6 [Golgi apparatus] -> PA6 [extracellular] | several | - | - | - Closed in the default model.
MAR07581 | PA6 [extracellular] -> PA6 [lysosome] | several | - | - | - Closed in the default model.
MAR07583 | n2m2nmasn [Golgi apparatus] <-> n2m2nmasn [extracellular] | several | - | - | -
MAR07584 | n2m2nmasn [extracellular] -> n2m2nmasn [lysosome] | several | - | - | -
MAR07608 | 2-acetyl-1-alkyl-sn-glycero-3-phosphocholine [cytosol] <-> 2-acetyl-1-alkyl-sn-glycero-3-phosphocholine [extracellular] | several | - | - | -
MAR07609 | 1-organyl-2-lyso-sn-glycero-3-phosphocholine [cytosol] -> 1-organyl-2-lyso-sn-glycero-3-phosphocholine [extracellular] | several | - | - | - Closed in the default model.
MAR07634 | 3 5-hydroxy-L-tryptophan [cytosol] + 2 ATP [cytosol] + 2 H2O [cytosol] -> 3 5-hydroxy-L-tryptophan [extracellular] + 2 ADP [cytosol] + 2 H+ [cytosol] + 2 Pi [cytosol] | several | - | SLC18A1 or SLC18A2 | -
MAR07635 | 3 adrenaline [cytosol] + 2 ATP [cytosol] + 2 H2O [cytosol] -> 2 ADP [cytosol] + 3 adrenaline [extracellular] + 2 H+ [cytosol] + 2 Pi [cytosol] | several | - | SLC18A1 or SLC18A2 | -
MAR07679 | 1-methylnicotinamide [cytosol] + ATP [cytosol] + H2O [cytosol] -> 1-methylnicotinamide [extracellular] + ADP [cytosol] + H+ [cytosol] + Pi [cytosol] | several | - | - | - Closed in the default model.
MAR09618 | 1-methylnicotinamide [cytosol] <-> 1-methylnicotinamide [extracellular] | several | - | SLC22A2 or SLC22A1 | -
MAR07680 | cys-gly [extracellular] + 2 H+ [extracellular] -> cys-gly [cytosol] + 2 H+ [cytosol] | several | - | SLC15A1 or SLC15A2 | - Closed in the default model.
MAR07690 | PNP [cytosol] -> PNP [extracellular] | several | - | - | - Closed in the default model.
MAR07691 | ATP [cytosol] + cAMP [cytosol] + H2O [cytosol] -> ADP [cytosol] + cAMP [extracellular] + H+ [cytosol] + Pi [cytosol] | several | - | ABCC5 or ABCC11 or ABCC4 | -
MAR07692 | ATP [cytosol] + cGMP [cytosol] + H2O [cytosol] -> ADP [cytosol] + cGMP [extracellular] + H+ [cytosol] + Pi [cytosol] | several | - | ABCC5 or ABCC11 or ABCC4 | -
MAR07735 | heme [cytosol] <-> heme [extracellular] | several | - | SLC46A1 | 17129779
MAR07774 | NAD+ [cytosol] -> NAD+ [extracellular] | several | - | - | -
MAR07781 | ADP [cytosol] -> ADP [extracellular] | several | - | - | -
MAR07787 | CTP [cytosol] -> CTP [extracellular] | several | - | - | - Closed in the default model.
MAR07798 | CO [cytosol] <-> CO [extracellular] | several | - | - | -
MAR07896 | ethanolamine [cytosol] <-> ethanolamine [extracellular] | several | - | - | -
MAR07898 | ITP [cytosol] <-> ITP [extracellular] | several | - | - | -
MAR07900 | dITP [cytosol] <-> dITP [extracellular] | several | - | - | -
MAR07903 | malonate [cytosol] -> malonate [extracellular] | several | - | - | - Closed in the default model.
MAR07904 | Na+ [extracellular] + selenate [extracellular] -> Na+ [cytosol] + selenate [cytosol] | several | - | SLC13A1 | -
MAR07905 | ADP-ribose [cytosol] <-> ADP-ribose [extracellular] | several | - | CD38 | -
MAR07906 | dihydroneopterin [cytosol] -> dihydroneopterin [extracellular] | several | - | - | - Closed in the default model.
MAR07961 | 6beta-hydroxytestosterone [cytosol] -> 6beta-hydroxytestosterone [extracellular] | several | - | - | - Closed in the default model.
MAR07964 | ATP [cytosol] + estrone-glucuronide [cytosol] + H2O [cytosol] -> ADP [cytosol] + estrone-glucuronide [extracellular] + H+ [cytosol] + Pi [cytosol] | several | - | ABCC3 | -
MAR07967 | androsterone-glucuronide [cytosol] + ATP [cytosol] + H2O [cytosol] -> ADP [cytosol] + androsterone-glucuronide [extracellular] + H+ [cytosol] + Pi [cytosol] | several | - | ABCC1 | -
MAR07975 | 5alpha-dihydrotestosterone-sulfate [cytosol] <-> 5alpha-dihydrotestosterone-sulfate [extracellular] | several | - | - | -
MAR07979 | testosterone sulfate [cytosol] -> testosterone sulfate [extracellular] | several | - | - | - Closed in the default model.
MAR07982 | ATP [cytosol] + etiocholan-3alpha-ol-17-one 3-glucuronide [cytosol] + H2O [cytosol] -> ADP [cytosol] + etiocholan-3alpha-ol-17-one 3-glucuronide [extracellular] + H+ [cytosol] + Pi [cytosol] | several | - | ABCC1 | -
MAR07986 | 16-glucuronide-estriol [cytosol] + ATP [cytosol] + H2O [cytosol] -> 16-glucuronide-estriol [extracellular] + ADP [cytosol] + H+ [cytosol] + Pi [cytosol] | several | - | ABCC1 | - Closed in the default model.
MAR07990 | 5alpha-dihydrotestosterone-glucuronide [cytosol] + ATP [cytosol] + H2O [cytosol] -> 5alpha-dihydrotestosterone-glucuronide [extracellular] + ADP [cytosol] + H+ [cytosol] + Pi [cytosol] | several | - | ABCC1 | - Closed in the default model.
MAR07994 | vitamin D2 [cytosol] <-> vitamin D2 [extracellular] | several | - | - | -
MAR07997 | 25-hydroxyvitamin D2 [cytosol] <-> 25-hydroxyvitamin D2 [extracellular] | several | - | - | -
MAR08010 | calcidiol [cytosol] <-> calcidiol [extracellular] | several | - | - | -
MAR08023 | [protein]-L-lysine [cytosol] -> [protein]-L-lysine [extracellular] | several | - | - | - Closed in the default model.
Peptide (Lysine) Nuclear Transport via Diffusion | [protein]-L-lysine [extracellular] -> [protein]-L-lysine [nucleus] | several | 3.1.4.17 | - | - Closed in the default model.
MAR08024 | [protein]-L-lysine [cytosol] <-> [protein]-L-lysine [nucleus] | several | - | - | -
MAR08031 | debrisoquin [cytosol] <-> debrisoquin [extracellular] | several | - | SLC22A2 | -
MAR08033 | 4-hydroxy-debrisoquine [cytosol] <-> 4-hydroxy-debrisoquine [extracellular] | several | - | - | -
MAR08035 | 4-nitrocatechol [cytosol] -> 4-nitrocatechol [extracellular] | several | - | - | - Closed in the default model.
MAR08039 | coumarin [cytosol] -> coumarin [extracellular] | several | - | - | - Closed in the default model.
MAR08041 | umbelliferone [cytosol] -> umbelliferone [extracellular] | several | - | - | - Closed in the default model.
MAR08042 | antipyrine [cytosol] <-> antipyrine [extracellular] | several | - | - | -
MAR08044 | edaravone [cytosol] <-> edaravone [extracellular] | several | - | - | -
MAR08045 | omeprazole [cytosol] <-> omeprazole [extracellular] | several | - | - | -
MAR08047 | 5-hydroxy-omeprazole [cytosol] <-> 5-hydroxy-omeprazole [extracellular] | several | - | - | -
MAR08048 | paclitaxel [cytosol] -> paclitaxel [extracellular] | several | - | - | - Closed in the default model.
MAR08050 | 6-hydroxypaclitaxel [cytosol] -> 6-hydroxypaclitaxel [extracellular] | several | - | - | - Closed in the default model.
MAR08051 | tolbutamide [cytosol] -> tolbutamide [extracellular] | several | - | - | - Closed in the default model.
MAR08053 | 4-hydroxy-tolbutamide [cytosol] -> 4-hydroxy-tolbutamide [extracellular] | several | - | - | - Closed in the default model.
MAR08054 | nifedipine [cytosol] -> nifedipine [extracellular] | several | - | - | - Closed in the default model.
MAR08056 | hydroxy-nifedipine [cytosol] -> hydroxy-nifedipine [extracellular] | several | - | - | - Closed in the default model.
MAR08057 | ebastine [cytosol] -> ebastine [extracellular] | several | - | - | - Closed in the default model.
MAR08061 | hydroxylated-ebastine [cytosol] -> hydroxylated-ebastine [extracellular] | several | - | - | - Closed in the default model.
MAR08073 | deoxyribose [cytosol] <-> deoxyribose [extracellular] | several | - | - | -
MAR08079 | 2-methylcitrate [cytosol] <-> 2-methylcitrate [extracellular] | several | - | - | -
MAR08080 | 3,4-dihydroxyphenylethyleneglycol [cytosol] <-> 3,4-dihydroxyphenylethyleneglycol [extracellular] | several | - | - | -
MAR08095 | norepinephrine sulfate [cytosol] -> norepinephrine sulfate [extracellular] | several | - | - | -
MAR08101 | 4-nitrophenyl-sulfate [cytosol] -> 4-nitrophenyl-sulfate [extracellular] | several | - | - | - Closed in the default model.
MAR08103 | 4-pyridoxate [cytosol] + ATP [cytosol] + H2O [cytosol] -> 4-pyridoxate [extracellular] + ADP [cytosol] + H+ [cytosol] + Pi [cytosol] | several | - | - | -
MAR08104 | 5-alpha-dihydrotestosterone [cytosol] <-> 5-alpha-dihydrotestosterone [extracellular] | several | - | - | -
MAR08154 | gal-glcnac-gal-globoside [cytosol] -> gal-glcnac-gal-globoside [extracellular] | several | - | - | - Closed in the default model.
MAR08158 | sialyl(1,3)-sialyl(2,6)-galactosylgloboside [cytosol] -> sialyl(1,3)-sialyl(2,6)-galactosylgloboside [extracellular] | several | - | - | - Closed in the default model.
MAR08161 | sialyl(2,3)-sialyl(2,6)-galactosylgloboside [cytosol] -> sialyl(2,3)-sialyl(2,6)-galactosylgloboside [extracellular] | several | - | - | - Closed in the default model.
MAR08164 | disialylgalactosylgloboside [cytosol] <-> disialylgalactosylgloboside [extracellular] | several | - | - | -
MAR08214 | digalactosylceramidesulfate [cytosol] -> digalactosylceramidesulfate [extracellular] | several | - | - | - Closed in the default model.
MAR08223 | fucosyl-galactosylgloboside [cytosol] -> fucosyl-galactosylgloboside [extracellular] | several | - | - | - Closed in the default model.
MAR08225 | acetyl-CoA [cytosol] <-> acetyl-CoA [Golgi apparatus] | several | - | SLC33A1 | -
MAR08229 | 9-O-acetylated-GD3 [cytosol] <-> 9-O-acetylated-GD3 [extracellular] | several | - | - | -
MAR08231 | 9-O-acetylated-GT3 [cytosol] <-> 9-O-acetylated-GT3 [extracellular] | several | - | - | -
MAR08240 | sphinganine-1-phosphate [cytosol] <-> sphinganine-1-phosphate [extracellular] | several | - | - | -
MAR08247 | sphingosylphosphorylcholine [cytosol] -> sphingosylphosphorylcholine [extracellular] | several | - | - | - Closed in the default model.
MAR08253 | galgalgalthcrm heparan sulfate [cytosol] -> galgalgalthcrm heparan sulfate [extracellular] | several | - | - | - Closed in the default model.
MAR08266 | fucacgalfucgalacglcgalgluside heparan sulfate [cytosol] -> fucacgalfucgalacglcgalgluside heparan sulfate [extracellular] | several | - | - | - Closed in the default model.
MAR08270 | fucgalfucgalacglcgalgluside heparan sulfate [cytosol] -> fucgalfucgalacglcgalgluside heparan sulfate [extracellular] | several | - | - | - Closed in the default model.
MAR08273 | glycolipid [cytosol] -> glycolipid [extracellular] | several | - | - | - Closed in the default model.
MAR08283 | galfuc12gal14acglcgalgluside heparan sulfate [cytosol] -> galfuc12gal14acglcgalgluside heparan sulfate [extracellular] | several | - | - | - Closed in the default model.
MAR08290 | type III A glycolipid [cytosol] -> type III A glycolipid [extracellular] | several | - | - | - Closed in the default model.
MAR08297 | type IIIAb [cytosol] -> type IIIAb [extracellular] | several | - | - | - Closed in the default model.
MAR08300 | galfucgalacglcgal14acglcgalgluside heparan sulfate [cytosol] -> galfucgalacglcgal14acglcgalgluside heparan sulfate [extracellular] | several | - | - | - Closed in the default model.
MAR08304 | galgalfucfucgalacglcgalacglcgal14acglcgalgluside heparan sulfate [cytosol] -> galgalfucfucgalacglcgalacglcgal14acglcgalgluside heparan sulfate [extracellular] | several | - | - | - Closed in the default model.
MAR08311 | fucfucfucgalacglc13galacglcgal14acglcgalgluside heparan sulfate [cytosol] -> fucfucfucgalacglc13galacglcgal14acglcgalgluside heparan sulfate [extracellular] | several | - | - | - Closed in the default model.
MAR08313 | fucfuc132galacglcgal14acglcgalgluside heparan sulfate [cytosol] -> fucfuc132galacglcgal14acglcgalgluside heparan sulfate [extracellular] | several | - | - | - Closed in the default model.
MAR08315 | fucfucfucgalacglcgal14acglcgalgluside heparan sulfate [cytosol] -> fucfucfucgalacglcgal14acglcgalgluside heparan sulfate [extracellular] | several | - | - | - Closed in the default model.
MAR08321 | IV3Neu5Ac,III4Fuc-Lc4Cer [cytosol] -> IV3Neu5Ac,III4Fuc-Lc4Cer [extracellular] | several | - | - | - Closed in the default model.
MAR08324 | lacto-N-fucopentaosyl-III-ceramide [cytosol] -> lacto-N-fucopentaosyl-III-ceramide [extracellular] | several | - | - | - Closed in the default model.
MAR08329 | 3,8-LD1 [cytosol] <-> 3,8-LD1 [extracellular] | several | - | - | -
MAR08336 | III3Fuc-nLc6Cer [cytosol] -> III3Fuc-nLc6Cer [extracellular] | several | - | - | - Closed in the default model.
MAR08339 | VI3NeuAc-nLc6Cer [cytosol] -> VI3NeuAc-nLc6Cer [extracellular] | several | - | - | - Closed in the default model.
MAR08340 | L-arabinose [cytosol] <-> L-arabinose [extracellular] | several | - | - | -
MAR08343 | L-arabitol [cytosol] -> L-arabitol [extracellular] | several | - | - | -
MAR08374 | chitin-component [cytosol] -> chitin-component [extracellular] | several | - | - | - Closed in the default model.
MAR08408 | H2O2 [cytosol] -> H2O2 [extracellular] | several | - | - | - Closed in the default model.
MAR08420 | 2,6-dimethylheptanoyl-carnitine [cytosol] <-> 2,6-dimethylheptanoyl-carnitine [extracellular] | several | - | - | -
MAR08520 | 1-alkyl-2-lysoglycerol-3-phosphocholine [cytosol] -> 1-alkyl-2-lysoglycerol-3-phosphocholine [extracellular] | several | - | - | - Closed in the default model.
MAR08536 | tyramine-O-sulfate [cytosol] -> tyramine-O-sulfate [extracellular] | several | - | - | - Closed in the default model.
MAR08567 | maltodecaose [cytosol] -> maltodecaose [extracellular] | several | - | - | - Closed in the default model.
MAR08586 | maltose [cytosol] <-> maltose [extracellular] | several | - | SLC2A3 | -
MAR08593 | androsterone [cytosol] <-> androsterone [extracellular] | several | - | - | -
MAR08595 | limonene [cytosol] <-> limonene [extracellular] | several | - | - | -
MAR08597 | (-)-trans-carveol [cytosol] <-> (-)-trans-carveol [extracellular] | several | - | - | -
MAR08599 | perillyl alcohol [cytosol] -> perillyl alcohol [extracellular] | several | - | - | - Closed in the default model.
MAR08600 | (+)-alpha-pinene [cytosol] -> (+)-alpha-pinene [extracellular] | several | - | - | - Closed in the default model.
MAR08602 | alpha-pinene-oxide [cytosol] -> alpha-pinene-oxide [extracellular] | several | - | - | - Closed in the default model.
MAR08612 | aquacob(III)alamin [extracellular] -> aquacob(III)alamin [cytosol] | several | - | - | -
MAR08636 | cytosine [cytosol] <-> cytosine [extracellular] | several | - | SLC29A2 | -
MAR08678 | cortisol [cytosol] <-> cortisol [extracellular] | several | - | - | -
MAR08679 | corticosterone [cytosol] <-> corticosterone [extracellular] | several | - | - | -
MAR08686 | 3-mercaptolactate-cysteine-disulfide [cytosol] -> 3-mercaptolactate-cysteine-disulfide [extracellular] | several | - | - | - Closed in the default model.
MAR08696 | beta-carotene [cytosol] <-> beta-carotene [extracellular] | several | - | - | -
MAR08723 | dopamine-3-O-sulfate [cytosol] -> dopamine-3-O-sulfate [extracellular] | several | - | - | -
MAR08732 | 3 Na+ [extracellular] + selenate [extracellular] -> 3 Na+ [cytosol] + selenate [cytosol] | several | - | SLC13A1 | - Closed in the default model.
MAR08760 | D-tagatose [extracellular] -> D-tagatose [cytosol] | several | - | - | - Closed in the default model.
MAR08797 | phenylacetylglutamine [cytosol] <-> phenylacetylglutamine [extracellular] | several | - | - | -
MAR08846 | dehydroascorbic acid [cytosol] -> dehydroascorbic acid [extracellular] | several | - | SLC2A3 or SLC2A1 or SLC2A4 | - Closed in the default model.
MAR08849 | 3,5,3-triiodothyronine-4-sulfate [cytosol] -> 3,5,3-triiodothyronine-4-sulfate [extracellular] | several | - | - | - Closed in the default model.
MAR08850 | ATP [cytosol] + H2O [cytosol] + testosterone glucuronide [cytosol] -> ADP [cytosol] + H+ [cytosol] + Pi [cytosol] + testosterone glucuronide [extracellular] | several | - | ABCC1 | - Closed in the default model.
MAR08852 | testosterone [cytosol] <-> testosterone [extracellular] | several | - | - | -
MAR08853 | 3 Na+ [extracellular] + thiosulfate [extracellular] -> 3 Na+ [cytosol] + thiosulfate [cytosol] | several | - | SLC13A1 | - Closed in the default model.
MAR08854 | thromboxane A2 [cytosol] <-> thromboxane A2 [extracellular] | several | - | - | -
MAR08861 | H2O [cytosol] + urea [cytosol] -> H2O [extracellular] + urea [extracellular] | several | - | SLC14A2 or SLC14A1 | - Closed in the default model.
MAR08863 | 12-hydroxydodecanoic acid [cytosol] <-> 12-hydroxydodecanoic acid [extracellular] | several | - | - | -
MAR08864 | 14-hydroxytetradecanoic acid [cytosol] <-> 14-hydroxytetradecanoic acid [extracellular] | several | - | - | -
MAR08865 | 16-hydroxyhexadecanoic acid [cytosol] <-> 16-hydroxyhexadecanoic acid [extracellular] | several | - | - | -
MAR08866 | 19-hydroxytestosterone [cytosol] -> 19-hydroxytestosterone [extracellular] | several | - | - | - Closed in the default model.
MAR08869 | aflatoxin B1-exo-8,9-epoxide [cytosol] -> aflatoxin B1-exo-8,9-epoxide [extracellular] | several | - | - | - Closed in the default model.
MAR08870 | estradiol-17beta [cytosol] <-> estradiol-17beta [extracellular] | several | - | - | -
MAR08873 | IV3NeuAc,III3Fuc-nLc4Cer [cytosol] -> IV3NeuAc,III3Fuc-nLc4Cer [extracellular] | several | - | - | - Closed in the default model.
MAR08878 | globoside [cytosol] <-> globoside [extracellular] | several | - | - | -
MAR08881 | GD1beta [cytosol] -> GD1beta [extracellular] | several | - | - | - Closed in the default model.
MAR08883 | GD1c [cytosol] <-> GD1c [extracellular] | several | - | - | -
MAR08889 | betaine [extracellular] + 2 Na+ [extracellular] -> betaine [cytosol] + 2 Na+ [cytosol] | several | - | SLC6A12 | - Closed in the default model.
MAR08892 | ATP [cytosol] + H2O [cytosol] + K+ [extracellular] -> ADP [cytosol] + H+ [cytosol] + K+ [cytosol] + Pi [cytosol] | several | 3.6.3.10 | (ATP4A and ATP4B) or (ATP12A and ATP4B) | - Closed in the default model.
MAR08893 | glycerate [cytosol] -> glycerate [extracellular] | several | - | - | -
MAR08896 | GP1calpha [cytosol] <-> GP1calpha [extracellular] | several | - | - | -
MAR08898 | GP1c [cytosol] -> GP1c [extracellular] | several | - | - | - Closed in the default model.
MAR08899 | GQ1balpha [cytosol] <-> GQ1balpha [extracellular] | several | - | - | -
MAR08901 | GQ1b [cytosol] <-> GQ1b [extracellular] | several | - | - | -
MAR08903 | GT1a [cytosol] <-> GT1a [extracellular] | several | - | - | -
MAR08905 | 4-hydroxy-17beta-estradiol [cytosol] -> 4-hydroxy-17beta-estradiol [extracellular] | several | - | - | - Closed in the default model.
MAR08907 | 4-hydroxyphenylacetate [cytosol] <-> 4-hydroxyphenylacetate [extracellular] | several | - | - | -
MAR08913 | lactose [Golgi apparatus] -> lactose [cytosol] | several | - | - | - Closed in the default model.
MAR08763 | lactose [cytosol] -> lactose [lysosome] | several | - | - | - Closed in the default model.
MAR08925 | Na+ [extracellular] + NH3 [cytosol] -> Na+ [cytosol] + NH3 [extracellular] | several | - | SLC9A3 or SLC9A1 or SLC9A2 | -
MAR08927 | (1R,2S)-naphthalene 1,2-oxide [cytosol] -> (1R,2S)-naphthalene 1,2-oxide [extracellular] | several | - | - | - Closed in the default model.
MAR08931 | progesterone [cytosol] <-> progesterone [extracellular] | several | - | - | -
MAR09173 | XTP [cytosol] <-> XTP [extracellular] | several | - | - | -
MAR09175 | itaconate [cytosol] -> itaconate [extracellular] | several | - | - | - Closed in the default model.
MAR09176 | estriol [cytosol] <-> estriol [extracellular] | several | - | - | -
MAR09182 | D-arginine [cytosol] <-> D-arginine [extracellular] | several | - | - | -
MAR09183 | ADP-glucose [cytosol] <-> ADP-glucose [extracellular] | several | - | - | -
MAR09184 | ADP-mannose [cytosol] <-> ADP-mannose [extracellular] | several | - | - | -
MAR09185 | D-ribulose [cytosol] <-> D-ribulose [extracellular] | several | - | - | -
MAR09187 | glucose-1,6-bisphosphate [cytosol] <-> glucose-1,6-bisphosphate [extracellular] | several | - | - | -
MAR09188 | hyodeoxycholate [cytosol] -> hyodeoxycholate [extracellular] | several | - | - | - Closed in the default model.
MAR09189 | glycodeoxycholate [cytosol] -> glycodeoxycholate [extracellular] | several | - | - | - Closed in the default model.
MAR09192 | adrenaline [cytosol] -> adrenaline [extracellular] | several | - | SLC22A2 or SLC29A4 or SLC22A1 | - Closed in the default model.
MAR09193 | agmatine [cytosol] -> agmatine [extracellular] | several | - | SLC22A2 | - Closed in the default model.
MAR09608 | lipoic acid [extracellular] + 2 Na+ [extracellular] -> lipoic acid [cytosol] + 2 Na+ [cytosol] | several | - | SLC5A6 | -
MAR09610 | Na+ [extracellular] + succinate [extracellular] -> Na+ [cytosol] + succinate [cytosol] | several | - | SLC13A2 | - Closed in the default model.
MAR09636 | L-iduronic acid [cytosol] -> L-iduronic acid [extracellular] | several | - | - | -
MAR09638 | 4-aminobutanal [cytosol] <-> 4-aminobutanal [extracellular] | several | - | - | -
MAR09639 | alloxan [cytosol] -> alloxan [extracellular] | several | - | - | - Closed in the default model.
MAR09641 | sphingosine [cytosol] <-> sphingosine [extracellular] | several | - | - | -
MAR09642 | ADP-ribose-2-phosphate [cytosol] -> ADP-ribose-2-phosphate [extracellular] | several | - | - | - Closed in the default model.
MAR09643 | G00040 [cytosol] <-> G00040 [extracellular] | several | - | - | -
MAR09644 | G00079 [cytosol] <-> G00079 [extracellular] | several | - | - | -
MAR09645 | G00082 [cytosol] -> G00082 [extracellular] | several | - | - | - Closed in the default model.
MAR09647 | V3(NeuAc)2-Gb5Cer [cytosol] <-> V3(NeuAc)2-Gb5Cer [extracellular] | several | - | - | -
MAR09651 | G00086 [cytosol] -> G00086 [extracellular] | several | - | - | - Closed in the default model.
MAR09652 | homovanillate [cytosol] -> homovanillate [extracellular] | several | - | - | - Closed in the default model.
MAR09656 | 4-hydroxyretinoic acid [cytosol] -> 4-hydroxyretinoic acid [extracellular] | several | - | - | - Closed in the default model.
MAR09657 | 3-deoxy-D-glycero-D-galacto-2-nonulosonic acid [cytosol] <-> 3-deoxy-D-glycero-D-galacto-2-nonulosonic acid [extracellular] | several | - | - | -
MAR09659 | eumelanin [cytosol] -> eumelanin [extracellular] | several | - | - | - Closed in the default model.
MAR09720 | dolichol [cytosol] -> dolichol [extracellular] | several | - | - | - Closed in the default model.
MAR09728 | glycogen [cytosol] <-> glycogen [extracellular] | several | - | - | -
MAR04312 | D-glucitol [cytosol] <-> D-glucitol [extracellular] | several | - | ARCN1 or COPE or COPA or COPB1 or COPG2 or COPG1 or COPB2 | -
MAR08430 | creatine-phosphate [mitochondria] -> creatine-phosphate [cytosol] | several | - | - | - Closed in the default model.
Transport of Creatine Phosphate, Extracellular (Assumed Diffusion) | creatine-phosphate [cytosol] <-> creatine-phosphate [extracellular] | several | - | - | -
MAR08070 | (S)-3-sulfolactate [mitochondria] -> (S)-3-sulfolactate [cytosol] | several | - | - | -
MAR08071 | (S)-3-sulfolactate [cytosol] -> (S)-3-sulfolactate [extracellular] | several | - | - | -
MAR09015 | SAM [cytosol] -> SAM [mitochondria] | several | - | SLC25A26 | 14674884
MAR09019 | CDP [cytosol] -> CDP [mitochondria] | several | - | - | -
MAR00166 | pentanoyl-CoA [cytosol] <-> pentanoyl-CoA [mitochondria] | several | - | - | -
MAR00172 | heptanoyl-CoA [cytosol] -> heptanoyl-CoA [mitochondria] | several | - | - | - Closed in the default model.
MAR00175 | octanoyl-CoA [cytosol] <-> octanoyl-CoA [mitochondria] | several | - | - | -
MAR00178 | nonanoyl-CoA [cytosol] -> nonanoyl-CoA [mitochondria] | several | - | - | - Closed in the default model.
MAR00182 | decanoyl-CoA [cytosol] <-> decanoyl-CoA [mitochondria] | several | - | - | -
MAR00185 | undecanoyl-CoA [cytosol] -> undecanoyl-CoA [mitochondria] | several | - | - | - Closed in the default model.
MAR00578 | acyl-CoA pool [cytosol] -> acyl-CoA pool [mitochondria] | several | - | - | 1550861
MAR00587 | CL pool [cytosol] <-> CL pool [mitochondria] | several | - | - | -
MAR00962 | 5(S)-HPETE [cytosol] <-> 5(S)-HPETE [mitochondria] | several | - | - | -
MAR01145 | 5-oxo-6-trans-LTB4 [cytosol] <-> 5-oxo-6-trans-LTB4 [mitochondria] | several | - | - | -
MAR01173 | 3-oxo-10(R)-hydroxy-octadeca-(6E,8E,12Z)-trienoate [cytosol] <-> 3-oxo-10(R)-hydroxy-octadeca-(6E,8E,12Z)-trienoate [mitochondria] | several | - | - | -
MAR01187 | 5-oxo-(6E)-12-epi-LTB4 [cytosol] <-> 5-oxo-(6E)-12-epi-LTB4 [mitochondria] | several | - | - | -
MAR01215 | 3-oxo-10(S)-hydroxy-octadeca-(6E,8E,12Z)-trienoate [cytosol] <-> 3-oxo-10(S)-hydroxy-octadeca-(6E,8E,12Z)-trienoate [mitochondria] | several | - | - | -
MAR01243 | 20-COOH-10,11-dihydro-LTB4 [cytosol] <-> 20-COOH-10,11-dihydro-LTB4 [mitochondria] | several | - | - | -
MAR01267 | 10,11-dihydro-LTB4-CoA [cytosol] -> 10,11-dihydro-LTB4-CoA [mitochondria] | several | - | - | -
MAR01284 | 10,11-dihydro-12-epi-LTB4 [cytosol] -> 10,11-dihydro-12-epi-LTB4 [mitochondria] | several | - | - | - Closed in the default model.
MAR01572 | HMG-CoA [cytosol] <-> HMG-CoA [mitochondria] | several | - | - | -
MAR01602 | 5beta-cholestan-3alpha,7alpha,12alpha-triol [cytosol] -> 5beta-cholestan-3alpha,7alpha,12alpha-triol [mitochondria] | several | - | - | 12543708 Closed in the default model.
MAR01925 | cholesterol-STAR [cytosol] -> cholesterol-STAR [mitochondria] | several | - | - | - Closed in the default model.
MAR01930 | isocaproic-aldehyde [mitochondria] -> isocaproic-aldehyde [cytosol] | several | - | - | -
MAR08100 | isocaproic-aldehyde [cytosol] <-> isocaproic-aldehyde [extracellular] | several | - | - | -
MAR01936 | pregnenolone [cytosol] <-> pregnenolone [mitochondria] | several | - | - | -
MAR01994 | 11-deoxycortisol [cytosol] -> 11-deoxycortisol [mitochondria] | several | - | - | 15583024 Closed in the default model.
MAR01997 | cortisol [cytosol] <-> cortisol [mitochondria] | several | - | - | -
MAR02008 | 11-deoxycorticosterone [cytosol] -> 11-deoxycorticosterone [mitochondria] | several | - | - | 15583024
MAR02012 | aldosterone [mitochondria] -> aldosterone [cytosol] | several | - | - | -
MAR02013 | aldosterone [cytosol] <-> aldosterone [extracellular] | several | - | - | -
MAR02065 | estrone-2,3-quinone [cytosol] -> estrone-2,3-quinone [mitochondria] | several | - | - | - Closed in the default model.
MAR02080 | estrone-3,4-quinone [cytosol] -> estrone-3,4-quinone [mitochondria] | several | - | - | - Closed in the default model.
MAR02094 | 17beta-estradiol-3,4-quinone [cytosol] + H+ [inner mitochondria] -> 17beta-estradiol-3,4-quinone [mitochondria] + H+ [mitochondria] | several | - | - | - Closed in the default model.
MAR02105 | 17beta-estradiol-2,3-quinone [cytosol] -> 17beta-estradiol-2,3-quinone [mitochondria] | several | - | - | - Closed in the default model.
MAR03762 | 2-methyl-3-oxopropanoate [cytosol] -> 2-methyl-3-oxopropanoate [mitochondria] | several | - | - | - Closed in the default model.
MAR03789 | methylmalonate [cytosol] <-> methylmalonate [mitochondria] | several | - | - | -
MAR03818 | L-glutamate 5-semialdehyde [cytosol] -> L-glutamate 5-semialdehyde [mitochondria] | several | - | - | - Closed in the default model.
MAR03946 | H2O2 [cytosol] -> H2O2 [mitochondria] | several | - | - | - Closed in the default model.
MAR03954 | aminoacetone [mitochondria] -> aminoacetone [cytosol] | several | - | - | -
Assumed Passive Diffusion into Extracellular Space | aminoacetone [extracellular] <-> aminoacetone [cytosol] | several | - | - | -
MAR04205 | thiamin-PP [cytosol] + H+ [inner mitochondria] -> H+ [mitochondria] + thiamin-PP [mitochondria] | several | - | - | - Closed in the default model.
MAR04266 | nicotinamide D-ribonucleotide [cytosol] -> nicotinamide D-ribonucleotide [mitochondria] | several | - | - | - Closed in the default model.
MAR04684 | phenylacetaldehyde [cytosol] + H+ [inner mitochondria] -> H+ [mitochondria] + phenylacetaldehyde [mitochondria] | several | - | - | - Closed in the default model.
MAR04720 | pantetheine [cytosol] <-> pantetheine [mitochondria] | several | - | - | -
MAR04729 | N-pantothenoylcysteine [cytosol] -> N-pantothenoylcysteine [mitochondria] | several | - | - | - Closed in the default model.
MAR04738 | 2-aminoadipate 6-semialdehyde [cytosol] + L-2-aminoadipate [mitochondria] -> 2-aminoadipate 6-semialdehyde [mitochondria] + L-2-aminoadipate [cytosol] | several | - | - | - Closed in the default model.
MAR04754 | protoporphyrinogen IX [cytosol] -> protoporphyrinogen IX [mitochondria] | several | - | ABCB6 | -
MAR04756 | protoporphyrin [cytosol] -> protoporphyrin [mitochondria] | several | - | ABCB6 | - Closed in the default model.
MAR04760 | heme [cytosol] <-> heme [mitochondria] | several | - | ABCB6 | 17785948
MAR04843 | GDP [cytosol] + GTP [mitochondria] -> GDP [mitochondria] + GTP [cytosol] | several | - | ALDH3A1 or ALDH3B2 or ALDH1A3 | 11078702 Closed in the default model.
MAR04850 | dUMP [mitochondria] -> dUMP [cytosol] | several | - | - | 12657464, 14519855, 16194150 Closed in the default model.
MAR07859 | dUMP [cytosol] <-> dUMP [nucleus] | several | - | - | -
MAR04870 | malonate [cytosol] + Pi [mitochondria] -> malonate [mitochondria] + Pi [cytosol] | several | - | SLC25A10 | 14598172, 10585886, 4424886, 4441366, 5099217, 8329439 Closed in the default model.
MAR04871 | malonate [cytosol] + sulfate [mitochondria] -> malonate [mitochondria] + sulfate [cytosol] | several | - | SLC25A10 | 14598172, 10585886, 4424886, 4441366, 5099217, 8329439 Closed in the default model.
MAR04872 | malonate [cytosol] + sulfite [mitochondria] -> malonate [mitochondria] + sulfite [cytosol] | several | - | SLC25A10 | 14598172, 10585886, 4424886, 4441366, 5099217, 8329439 Closed in the default model.
MAR04874 | NH3 [cytosol] <-> NH3 [mitochondria] | several | - | - | 3888072
MAR04888 | H2O [cytosol] -> H2O [mitochondria] | several | - | AQP8 | 3888072, 4684694 Closed in the default model.
MAR04898 | O2 [cytosol] <-> O2 [mitochondria] | several | - | - | -
MAR04905 | ATP [cytosol] + Pi [mitochondria] -> ATP [mitochondria] + Pi [cytosol] | several | - | - | 8132483 Closed in the default model.
MAR04914 | CoA [cytosol] <-> CoA [mitochondria] | several | - | SLC25A16 or SLC25A42 | 14598172, 19429682
MAR04922 | CO2 [cytosol] <-> CO2 [mitochondria] | several | - | - | 3888072, 911815
MAR04951 | urea [cytosol] -> urea [mitochondria] | several | - | AQP9 | 10505683, 10747366, 11546670, 12571750, 12856182, 8514890, 9124577 Closed in the default model.
MAR04979 | thymine [cytosol] -> thymine [mitochondria] | several | - | - | 12838422, 168203, 3728675, 8438778, 12006583, 14747464, 16595656, 17187757, 17279066, 6778226, 7479738, 7419607, 1260500 Closed in the default model.
MAR04998 | dGMP [mitochondria] -> dGMP [cytosol] | several | - | - | - Closed in the default model.
MAR05014 | dihydrothymine [mitochondria] -> dihydrothymine [cytosol] | several | - | - | 1260500 Closed in the default model.
Transport of 5, 6-Dihydrothymine, Sodium Symport | dihydrothymine [cytosol] + Na+ [cytosol] -> Na+ [extracellular] + dihydrothymine [extracellular] | several | 3.1.1.4 | - | - Closed in the default model.
Transport of 5, 6-Dihydrothymine, Diffusion | dihydrothymine [cytosol] -> dihydrothymine [extracellular] | several | 3.1.1.4 | - | - Closed in the default model.
MAR05022 | NH4+ [cytosol] -> NH4+ [mitochondria] | several | - | RHAG or RHBG or RHCG | - Closed in the default model.
MAR05036 | guanosine [mitochondria] -> guanosine [cytosol] | several | - | SLC29A1 | 12838422, 12006583, 14747464, 16595656, 17187757, 17279066, 7479738
MAR05037 | guanosine [cytosol] <-> guanosine [extracellular] | several | - | SLC29A1 or SLC29A2 | 12838422, 12006583, 14747464, 16595656, 17187757, 17279066, 7479738
MAR05129 | guanosine [extracellular] + Na+ [extracellular] -> guanosine [cytosol] + Na+ [cytosol] | several | - | SLC28A2 or SLC28A3 | 12856181, 10772724 Closed in the default model.
MAR07729 | guanosine [cytosol] -> guanosine [lysosome] | several | - | SLC29A3 | - Closed in the default model.